Cardiolipin Biosynthesis CL(18:4(6Z,9Z,12Z,15Z)/18:4(6Z,9Z,12Z,15Z)/14:0/18:0) (PW303761)

Organism: Mus musculus
Category: Metabolic
Propagated by homology from PW221718

Description:
Cardiolipin (CL) is an important component of the inner mitochondrial membrane where it constitutes about 20% of the total lipid composition. It is essential for the optimal function of numerous enzymes that are involved in mitochondrial energy metabolism (Wikipedia). Cardiolipin biosynthesis occurs mainly in the mitochondria, but there also exists an alternative synthesis route for CDP-diacylglycerol that takes place in the endoplasmic reticulum. This second route may supplement this pathway. All membrane-localized enzymes are coloured dark green in the image. First, dihydroxyacetone phosphate (or glycerone phosphate) from glycolysis is used by the cytosolic enzyme glycerol-3-phosphate dehydrogenase [NAD(+)] to synthesize sn-glycerol 3-phosphate. Second, the mitochondrial outer membrane enzyme glycerol-3-phosphate acyltransferase esterifies an acyl-group to the sn-1 position of sn-glycerol 3-phosphate to form 1-acyl-sn-glycerol 3-phosphate (lysophosphatidic acid or LPA). Third, the enzyme 1-acyl-sn-glycerol-3-phosphate acyltransferase converts LPA into phosphatidic acid (PA or 1,2-diacyl-sn-glycerol 3-phosphate) by esterifying an acyl-group to the sn-2 position of the glycerol backbone. PA is then transferred to the inner mitochondrial membrane to continue cardiolipin synthesis. Fourth, magnesium-dependent phosphatidate cytidylyltransferase catalyzes the conversion of PA into CDP-diacylglycerol. Fifth, CDP-diacylglycerol--glycerol-3-phosphate 3-phosphatidyltransferase synthesizes phosphatidylglycerophosphate (PGP). Sixth, phosphatidylglycerophosphatase and protein-tyrosine phosphatase dephosphorylates PGP to form phosphatidylglycerol (PG). Last, cardiolipin synthase catalyzes the synthesis of cardiolipin by transferring a phosphatidyl group from a second CDP-diacylglycerol to PG. It requires a divalent metal cation cofactor.

Proteins:
Glycerol-3-phosphate dehydrogenase [NAD(+)], cytoplasmic (Gpd1, P13707); Glycerol-3-phosphate dehydrogenase [NAD(+)], cytoplasmic (Gpd1, Q5DTS5); 1-Acyl-sn-glycerol-3-phosphate acyltransferase epsilon (Agpat5, Q9D1E8); 1-acyl-sn-glycerol-3-phosphate acyltransferase epsilon (Agpat5, Q8CGN6); Phosphatidate cytidylyltransferase 2 (Cds2, Q99L43); Phosphatidate cytidylyltransferase 2 (Cds2, Q6NSU1); CDP-diacylglycerol--glycerol-3-phosphate 3-phosphatidyltransferase, mitochondrial (Pgs1, Q8BHF7); CDP-diacylglycerol--glycerol-3-phosphate 3-phosphatidyltransferase, mitochondrial (Pgs1, Q8R4R7); Phosphatidylglycerophosphatase and protein-tyrosine phosphatase 1 (Ptpmt1, Q66GT5); Phosphatidylglycerophosphatase and protein-tyrosine phosphatase 1 (Ptpmt1, Q9D622); Glycerol-3-phosphate acyltransferase; Cardiolipin synthase

Genes in the diagram:
Gpam, Crls1

Metabolites:
CDP-DG(14:0/18:0); Coenzyme A; Cytidine monophosphate; Cytidine triphosphate; Dihydroxyacetone phosphate; Glycerol 3-phosphate; Hydrogen Ion; LysoPA(18:4(6Z,9Z,12Z,15Z)/0:0); NAD; NADH; PA(18:4(6Z,9Z,12Z,15Z)/18:4(6Z,9Z,12Z,15Z)); PG(16:0/16:0); Phosphate; Pyrophosphate; Stearidonoyl-CoA; Water

Reactions among these elements:
1. Dihydroxyacetone phosphate + NADH => Glycerol 3-phosphate + NAD; enzyme: Glycerol-3-phosphate dehydrogenase [NAD(+)], cytoplasmic (Gpd1)
2. Stearidonoyl-CoA + Glycerol 3-phosphate => Coenzyme A + LysoPA(18:4(6Z,9Z,12Z,15Z)/0:0); enzyme: Glycerol-3-phosphate acyltransferase (Gpam)
3. LysoPA(18:4(6Z,9Z,12Z,15Z)/0:0) + Stearidonoyl-CoA => Coenzyme A + PA(18:4(6Z,9Z,12Z,15Z)/18:4(6Z,9Z,12Z,15Z)); enzyme: 1-Acyl-sn-glycerol-3-phosphate acyltransferase epsilon